Psychrobacter_sp_A1_bc48_testmultiplegenomes (TheMEMOLab/SalmonMicrobialGenomeAtlas_SMGA): Valine, leucine and isoleucine degradation
Organism: an organism or community that the file does not name
11 reactions and 16 genes.
The model file names no subsystems; reactions are grouped by the subsystem or pathway that their identifiers have in BiGG, VMH, KEGG or MetaCyc, so a group may be only a fragment of its pathway.

1. acetyl CoA propanoyl CoA 2 C acetyltransferase, EC 2.3.1.16, 2.3.1.9
   Acetyl-CoA + Propanoyl-CoA <=> Coenzyme A + 2-Methyl-3-acetoacetyl-CoA  (cytosol)
   Genes: Psychrobacter_sp._A1_bc48__testmultiplegenomes.RAST.CDS.590 or Psychrobacter_sp._A1_bc48__testmultiplegenomes.RAST.CDS.2133 or Psychrobacter_sp._A1_bc48__testmultiplegenomes.RAST.CDS.1048 or Psychrobacter_sp._A1_bc48__testmultiplegenomes.RAST.CDS.3009

2. 2S 3S 3 hydroxy 2 methylbutanoyl CoA NAD plus oxidoreductase, EC 1.1.1.178, 1.1.1.35
   Nicotinamide adenine dinucleotide + (S)-3-Hydroxy-2-methylbutyryl-CoA <=> H+ + Nicotinamide adenine dinucleotide - reduced + 2-Methyl-3-acetoacetyl-CoA  (cytosol)
   Genes: (Psychrobacter_sp._A1_bc48__testmultiplegenomes.RAST.CDS.1049 or Psychrobacter_sp._A1_bc48__testmultiplegenomes.RAST.CDS.3011 or Psychrobacter_sp._A1_bc48__testmultiplegenomes.RAST.CDS.1428) and Psychrobacter_sp._A1_bc48__testmultiplegenomes.RAST.CDS.1049

3. L Leucine 2 oxoglutarate aminotransferase, EC 2.6.1.42, 2.6.1.6, 2.6.1.67
   2-Oxoglutarate + L-Leucine <=> L-Glutamate + 4-Methyl-2-oxopentanoate  (cytosol)
   Genes: Psychrobacter_sp._A1_bc48__testmultiplegenomes.RAST.CDS.2001

4. L Valine 2 oxoglutarate aminotransferase, EC 2.6.1.42, 2.6.1.6
   2-Oxoglutarate + L-Valine <=> L-Glutamate + 3-Methyl-2-oxobutanoate  (cytosol)
   Genes: Psychrobacter_sp._A1_bc48__testmultiplegenomes.RAST.CDS.2001

5. L Isoleucine 2 oxoglutarate aminotransferase, EC 2.6.1.42
   2-Oxoglutarate + L-Isoleucine <=> L-Glutamate + (S)-3-Methyl-2-oxopentanoate  (cytosol)
   Genes: Psychrobacter_sp._A1_bc48__testmultiplegenomes.RAST.CDS.2001

6. S 3 Hydroxy 3 methylglutaryl CoA hydro lyase trans 3 methylglutaconyl CoA forming, EC 4.2.1.18
   Hydroxymethylglutaryl CoA <=> H2O + 3-Methylglutaconyl-CoA  (cytosol)
   Genes: Psychrobacter_sp._A1_bc48__testmultiplegenomes.RAST.CDS.661

7. 3 methylbutanoyl CoA acceptor 2 3 oxidoreductase, EC 1.3.8.4, 1.3.99.10, 1.3.99.3
   Flavin adenine dinucleotide reduced + 3-Methylbut-2-enoyl-CoA => H+ + Flavin adenine dinucleotide oxidized + Isovaleryl-CoA  (cytosol)
   Genes: Psychrobacter_sp._A1_bc48__testmultiplegenomes.RAST.CDS.664

8. 3 Methylcrotonoyl CoA carbon dioxide ligase ADP forming, EC 6.4.1.4
   ATP + Bicarbonate + 3-Methylbut-2-enoyl-CoA => H+ + ADP + Phosphate + 3-Methylglutaconyl-CoA  (cytosol)
   Genes: Psychrobacter_sp._A1_bc48__testmultiplegenomes.RAST.CDS.662 or Psychrobacter_sp._A1_bc48__testmultiplegenomes.RAST.CDS.660

9. 2S 3S 3 Hydroxy 2 methylbutanoyl CoA hydro liase, EC 4.2.1.17
   (S)-3-Hydroxy-2-methylbutyryl-CoA <=> H2O + Trans-2-Methylbut-2-enoyl-CoA  (cytosol)
   Genes: Psychrobacter_sp._A1_bc48__testmultiplegenomes.RAST.CDS.1049 or (Psychrobacter_sp._A1_bc48__testmultiplegenomes.RAST.CDS.1428 or Psychrobacter_sp._A1_bc48__testmultiplegenomes.RAST.CDS.213 or Psychrobacter_sp._A1_bc48__testmultiplegenomes.RAST.CDS.3011 or Psychrobacter_sp._A1_bc48__testmultiplegenomes.RAST.CDS.2321 or Psychrobacter_sp._A1_bc48__testmultiplegenomes.RAST.CDS.710)

10. S 3 Hydroxyisobutyryl CoA hydro lyase, EC 4.2.1.17
   H2O + 2-Methylprop-2-enoyl-CoA <=> (S)-3-Hydroxyisobutyryl-CoA  (cytosol)
   Genes: Psychrobacter_sp._A1_bc48__testmultiplegenomes.RAST.CDS.2321 or Psychrobacter_sp._A1_bc48__testmultiplegenomes.RAST.CDS.710 or Psychrobacter_sp._A1_bc48__testmultiplegenomes.RAST.CDS.1428 or Psychrobacter_sp._A1_bc48__testmultiplegenomes.RAST.CDS.213 or Psychrobacter_sp._A1_bc48__testmultiplegenomes.RAST.CDS.3011

11. S 3 Hydroxyisobutyryl CoA hydrolase, EC 3.1.2.4
   H2O + (S)-3-Hydroxyisobutyryl-CoA => H+ + Coenzyme A + 3-Hydroxy-2-methylpropanoate  (cytosol)
   Genes: Psychrobacter_sp._A1_bc48__testmultiplegenomes.RAST.CDS.1540

Genes: Psychrobacter_sp._A1_bc48__testmultiplegenomes.RAST.CDS.590, Psychrobacter_sp._A1_bc48__testmultiplegenomes.RAST.CDS.2133, Psychrobacter_sp._A1_bc48__testmultiplegenomes.RAST.CDS.1048, Psychrobacter_sp._A1_bc48__testmultiplegenomes.RAST.CDS.3009, Psychrobacter_sp._A1_bc48__testmultiplegenomes.RAST.CDS.2001, Psychrobacter_sp._A1_bc48__testmultiplegenomes.RAST.CDS.661, Psychrobacter_sp._A1_bc48__testmultiplegenomes.RAST.CDS.664, Psychrobacter_sp._A1_bc48__testmultiplegenomes.RAST.CDS.662, Psychrobacter_sp._A1_bc48__testmultiplegenomes.RAST.CDS.660, Psychrobacter_sp._A1_bc48__testmultiplegenomes.RAST.CDS.1049, Psychrobacter_sp._A1_bc48__testmultiplegenomes.RAST.CDS.3011, Psychrobacter_sp._A1_bc48__testmultiplegenomes.RAST.CDS.1428, Psychrobacter_sp._A1_bc48__testmultiplegenomes.RAST.CDS.213, Psychrobacter_sp._A1_bc48__testmultiplegenomes.RAST.CDS.2321, Psychrobacter_sp._A1_bc48__testmultiplegenomes.RAST.CDS.710, Psychrobacter_sp._A1_bc48__testmultiplegenomes.RAST.CDS.1540